Base excision repair - Streptomyces sp. ID38640
KEGG pathway stid03410
Organism: Streptomyces sp. ID38640 (Prokaryotes > Bacteria > Actinomycetota > Streptomyces)
Genes are placed on KEGG's reference pathway by orthology. The organism may not use every step.
Only part of this genome's gene assignments is listed here.
Class: Genetic Information Processing > Replication and repair

Genes
- xth (G7Z12_06760): exodeoxyribonuclease III [K01142; EC 3.1.11.2]
- xth (G7Z12_22065): exodeoxyribonuclease III [K01142; EC 3.1.11.2]
- ligA (G7Z12_10765): DNA ligase (NAD+) [K01972; EC 6.5.1.2]
- polA (G7Z12_28025): DNA polymerase I [K02335; EC 2.7.7.7]
- G7Z12_04080: uracil-DNA glycosylase [K03648; EC 3.2.2.27]
- G7Z12_33495: uracil-DNA glycosylase [K03648; EC 3.2.2.27]
- mug (G7Z12_03070): double-stranded uracil-DNA glycosylase [K03649; EC 3.2.2.28]
- nth (G7Z12_16660): endonuclease III [K10773; EC 3.2.2.-, 4.2.99.18]
